NO3 transport in an organism or community that the file does not name
Subsystem of bin_101 (msysbio/microbetag), a genome-scale metabolic model of an organism or community that the file does not name. It holds 1 reaction.
The model file names no subsystems; reactions are grouped by the subsystem or pathway that their identifiers have in BiGG, VMH, KEGG or MetaCyc, so a group may be only a fragment of its pathway.

Boundary reactions, extracellular space, both ways: Nitrate.